agita_genomic (mishakula-group/Dechloromonas_agitata_GSM): oleate beta-oxidation (isomerase-dependent, yeast)
Organism: an organism or community that the file does not name
10 reactions and 2 genes.

1. 3-cis-Dodecenoyl-CoA delta3-cis-delta2-trans-isomerase (rxn02869_c0), EC 5.3.3.8
   (3Z)-Dodecenoyl-CoA <=> H+-c0 + (2E)-Dodecenoyl-CoA-c0  (cytosol)
   Genes: NZ_KI912532_1_2270378_2272243

2. acyl-CoA oxidase (octadecanoyl-CoA), peroxisomal (rxn09475_c0), EC 1.3.3.6
   H+-c0 + O2-c0 + strcoa-c0 => H2O2-c0 + (2E)-Octadecenoyl-CoA-c0  (cytosol)
   Genes: NZ_KI912532_1_343137_344297

3. cis,cis-3,6-Dodecadienoyl-CoA delta3-cis-delta2-trans-isomerase (rxn03254_c0), EC 5.3.3.8
   cis,cis-3,6-Dodecadienoyl-CoA <=> trans,cis-Lauro-2,6-dienoyl-CoA  (cytosol)
   Genes: NZ_KI912532_1_2270378_2272243

4. hexadecenoyl-coa cis-trans isomerization (rxn08706_c0), EC 5.3.3.8
   Hexadecenoyl-CoA => H+-c0 + (2E)-Hexadecenoyl-CoA-c0  (cytosol)
   Genes: NZ_KI912532_1_2270378_2272243

5. Octadecenoyl-coa cis-trans isomerization (rxn09038_c0), EC 5.3.3.8
   Octadecenoyl-CoA => (2E)-Octadecenoyl-CoA-c0  (cytosol)
   Genes: NZ_KI912532_1_2270378_2272243

6. tetradecenoyl-coa cis-trans isomerization (rxn09288_c0), EC 5.3.3.8
   Tetradecenoyl-CoA => H+-c0 + (2E)-Tetradecenoyl-CoA-c0  (cytosol)
   Genes: NZ_KI912532_1_2270378_2272243

7. acyl-CoA oxidase (hexadecanoyl-CoA), peroxisomal (rxn09476_c0), EC 1.3.3.6
   O2-c0 + Palmitoyl-CoA-c0 => H2O2-c0 + (2E)-Hexadecenoyl-CoA-c0  (cytosol)
   Genes: NZ_KI912532_1_343137_344297

8. acyl-CoA oxidase (rxn09477_c0), EC 1.3.3.6
   O2-c0 + Myristoyl-CoA-c0 => H2O2-c0 + (2E)-Tetradecenoyl-CoA-c0  (cytosol)
   Genes: NZ_KI912532_1_343137_344297

9. acyl-CoA oxidase (dodecanoyl-CoA), peroxisomal (rxn09478_c0), EC 1.3.3.6
   O2-c0 + Lauroyl-CoA-c0 => H2O2-c0 + (2E)-Dodecenoyl-CoA-c0  (cytosol)
   Genes: NZ_KI912532_1_343137_344297

10. acyl-CoA oxidase (decanoyl-CoA), peroxisomal (rxn09479_c0), EC 1.3.3.6
   O2-c0 + Decanoyl-CoA-c0 => H2O2-c0 + (2E)-Decenoyl-CoA-c0  (cytosol)
   Genes: NZ_KI912532_1_343137_344297

Genes: NZ_KI912532_1_2270378_2272243, NZ_KI912532_1_343137_344297